One subsystem of AGORA2 Enterococcus faecium HF50106, a genome-scale metabolic model of Enterococcus faecium HF50106, version 2.01: 22 reactions and 16 genes.

1. Carbamoyl-Phosphate Synthase (Glutamine-Hydrolysing), EC 6.3.5.5
   2 ATP + L-glutamine + Water + Bicarbonate -> 2 ADP + Carbamoyl phosphate + L-glutamate + 2 proton + hydrogenphosphate  (cytosol)
   Genes: 1157482.3.1516_1.peg or 1157482.3.1517_4.peg

2. aspartate carbamoyltransferase, EC 2.1.3.2
   L-aspartate + Carbamoyl phosphate -> N-Carbamoyl-L-aspartate + proton + hydrogenphosphate  (cytosol)
   Genes: 1157482.3.1519_5.peg

3. Dihydroorotase, EC 3.5.2.3
   (S)-dihydroorotate + Water <-> N-Carbamoyl-L-aspartate + proton  (cytosol)
   Genes: 1157482.3.1518_6.peg

4. CTP Synthase (Glutamine), EC 6.3.4.2
   ATP + L-glutamine + Water + UTP -> ADP + CTP + L-glutamate + 2 proton + hydrogenphosphate  (cytosol)
   Genes: 1157482.3.1862_19.peg

5. Fumarate dependent DHORD, EC 1.3.98.1
   (S)-dihydroorotate + Fumarate -> Orotate + Succinate  (cytosol)
   Genes: 1157482.3.1444_9.peg

6. Orotidine-5-phosphate pyrophosphate phosphoribosyltransferase, EC 2.4.2.10
   Orotate + 5-Phospho-alpha-D-ribose 1-diphosphate -> Orotidine 5-phosphate + Diphosphate  (cytosol)
   Genes: 1157482.3.1512_13.peg

7. Orotidine-5-Phosphate Decarboxylase, EC 4.1.1.23
   proton + Orotidine 5-phosphate -> Carbon dioxide + UMP  (cytosol)
   Genes: 1157482.3.1513_14.peg

8. Uridine Kinase (ATP:Uridine), EC 2.7.1.213, 2.7.1.48
   ATP + Uridine -> ADP + proton + UMP  (cytosol)
   Genes: SS1_RS04140

9. cytidine kinase (dCTP:Cytidine), EC 2.7.1.48
   Cytidine + dCTP -> CMP + dCDP + proton  (cytosol)
   Genes: SS1_RS04140

10. cytidine kinase (dUTP:Cytidine), EC 2.7.1.48
   Cytidine + dUTP -> CMP + dUDP + proton  (cytosol)
   Genes: SS1_RS04140

11. cytidine kinase (dATP:Cytidine), EC 2.7.1.48
   Cytidine + dATP -> CMP + dADP + proton  (cytosol)
   Genes: SS1_RS04140

12. cytidine kinase (dGTP:Cytidine), EC 2.7.1.48
   Cytidine + dGTP -> CMP + dGDP + proton  (cytosol)
   Genes: SS1_RS04140

13. cytidine kinase (dTTP:Cytidine), EC 2.7.1.48
   Cytidine + dTTP -> CMP + dTDP + proton  (cytosol)
   Genes: SS1_RS04140

14. uridine kinase (GTP:Uridine), EC 2.7.1.48
   GTP + Uridine -> GDP + proton + UMP  (cytosol)
   Genes: SS1_RS04140

15. uridine kinase (ITP:Uridine), EC 2.7.1.48
   ITP(3-) + Uridine -> proton + IDP(3-) + UMP  (cytosol)
   Genes: SS1_RS04140

16. uridine kinase (UTP:Uridine), EC 2.7.1.48
   Uridine + UTP -> proton + UDP + UMP  (cytosol)
   Genes: SS1_RS04140

17. uridine kinase (dCTP:Uridine), EC 2.7.1.48
   dCTP + Uridine -> dCDP + proton + UMP  (cytosol)
   Genes: SS1_RS04140

18. uridine kinase (dUTP:Uridine), EC 2.7.1.48
   dUTP + Uridine -> dUDP + proton + UMP  (cytosol)
   Genes: SS1_RS04140

19. uridine kinase (dATP:Uridine), EC 2.7.1.48
   dATP + Uridine -> dADP + proton + UMP  (cytosol)
   Genes: SS1_RS04140

20. uridine kinase (dGTP:Uridine), EC 2.7.1.48
   dGTP + Uridine -> dGDP + proton + UMP  (cytosol)
   Genes: SS1_RS04140

21. uridine kinase (dTTP:Uridine), EC 2.7.1.48
   dTTP + Uridine -> dTDP + proton + UMP  (cytosol)
   Genes: SS1_RS04140

22. yUMP synthetase, EC 4.2.1.70
   alpha-D-Ribose 5-phosphate + uracil <-> Water + Pseudouridine 5-phosphate  (cytosol)
   Genes: (SS1_RS05720 and (SS1_RS03765 or SS1_RS04680)) or unknown genes and (SS1_RS14780 or SS1_RS04130) and unknown gene and SS1_RS07205 and SS1_RS08410)

Genes: 1157482.3.1519_5.peg, 1157482.3.1516_1.peg, 1157482.3.1517_4.peg, 1157482.3.1862_19.peg, 1157482.3.1444_9.peg, 1157482.3.1518_6.peg, 1157482.3.1513_14.peg, 1157482.3.1512_13.peg, SS1_RS04140, SS1_RS05720, SS1_RS03765, SS1_RS04680, SS1_RS14780, SS1_RS04130, SS1_RS07205, SS1_RS08410

Subsystem: Pyrimidine synthesis